AGORA2 Escherichia coli KTE10: Pyrimidine catabolism
Organism: Escherichia coli KTE10
17 reactions and 19 genes.

1. ATP:2-deoxy-5-hydroxymethylcytidine-5-diphosphate phosphotransferase (2DOHMC5DPT)
   2-Deoxy-5-hydroxymethylcytidine-5-diphosphate + ATP <-> 2-Deoxy-5-hydroxymethylcytidine-5-triphosphate + ADP  (cytosol)
   Genes: WP_000963837.1

2. ATP:5-hydroxymethyldeoxycytidylate phosphotransferase (5HMDOCPT)
   2-Deoxy-5-hydroxymethylcytidine-5-diphosphate + ADP <-> 2-Deoxy-5-hydroxymethylcytidine 5-phosphate + ATP  (cytosol)
   Genes: WP_001514978.1

3. Cytosine Deaminase (CSND), EC 3.5.4.1
   cytosine + H2O + H+ -> Ammonium + uracil  (cytosol)
   Genes: WCM_RS12575 or WP_001514964.1

4. Pyrimidine-Nucleoside Phosphorylase (Uracil) (PYNP2r), EC 2.4.2.2, 2.4.2.3
   phosphate + Uridine <-> alpha-D-Ribose 1-phosphate + uracil  (cytosol)
   Genes: WCM_RS17410 or WP_000045177.1

5. dCTP aminohydrolase (dUMP-forming) (DCTPAH)
   dCTP + 2 H2O -> dUMP + Ammonium + Diphosphate  (cytosol)
   Genes: WCM_RS02970 or WP_000553555.1

6. 5-Nucleotidase (dUMP) (NTD1), EC 3.1.3.5, 3.1.3.89
   dUMP + H2O -> Deoxyuridine + phosphate  (cytosol)
   Genes: WCM_RS11920 or WCM_RS22730

7. Dihydropyrimidinase (5, 6-Dihydrouracil) (DHPM1), EC 3.5.2.2
   5,6-dihydrouracil + H2O -> N-carbamoyl-beta-alaninate + H+  (cytosol)
   Genes: WCM_RS15325

8. Dihydropyrimidinase (Dihydrothymine) (DHPM2), EC 3.5.2.2
   5,6-dihydrothymine + H2O -> 3-Ureidoisobutyrate + H+  (cytosol)
   Genes: WCM_RS15325

9. DUTP Diphosphatase (DUTPDP), EC 3.6.1.-, 3.6.1.23, 3.6.1.9
   dUTP + H2O -> dUMP + H+ + Diphosphate  (cytosol)
   Genes: (WCM_RS18310 or WP_000976070.1) or (WP_001281928.1 or WCM_RS21290 or WP_001295291.1)

10. 5-Methylcytosine aminohydrolase (MCSNAH1r), EC 3.5.4.1
   5-Methylcytosine + H2O + H+ -> Ammonium + Thymine  (cytosol)
   Genes: WCM_RS12575 or WP_001514964.1

11. Thymidine Phosphorylase (TMDPP), EC 2.4.2.2, 2.4.2.4
   phosphate + Thymidine <-> 2-Deoxy-D-ribose 1-phosphate + Thymine  (cytosol)
   Genes: WCM_RS14240 or WP_000477811.1

12. 5-Nucleotidase (UMP) (NTD2), EC 3.1.3.5
   H2O + UMP -> phosphate + Uridine  (cytosol)
   Genes: WCM_RS11920

13. 5-Nucleotidase (dCMP) (NTD3), EC 3.1.3.5, 3.1.3.89
   dCMP + H2O -> Deoxycytidine + phosphate  (cytosol)
   Genes: WCM_RS11920

14. Deoxycytidine Deaminase (DCYTD), EC 3.5.4.5
   Deoxycytidine + H2O + H+ -> Deoxyuridine + Ammonium  (cytosol)
   Genes: (WCM_RS02970 or WP_000553555.1) or WCM_RS11705

15. 5-Nucleotidase (CMP) (NTD4), EC 3.1.3.5, 3.1.3.91
   CMP + H2O -> Cytidine + phosphate  (cytosol)
   Genes: WCM_RS11920

16. Cytidine Deaminase (CYTD), EC 3.5.4.5
   Cytidine + H2O + H+ -> Ammonium + Uridine  (cytosol)
   Genes: (WP_000553555.1 or WCM_RS02970) or WCM_RS11705

17. 5-Nucleotidase (dTMP) (NTD5), EC 3.1.3.35, 3.1.3.5, 3.1.3.89
   dTMP + H2O -> phosphate + Thymidine  (cytosol)
   Genes: WCM_RS11920

Genes: WP_000963837.1, WP_001514978.1, WCM_RS12575, WP_001514964.1, WP_000553555.1, WCM_RS02970, WCM_RS11705, WCM_RS15325, WCM_RS18310, WP_000976070.1, WP_001281928.1, WCM_RS21290, WP_001295291.1, WCM_RS11920, WCM_RS22730, WCM_RS17410, WP_000045177.1, WCM_RS14240, WP_000477811.1